Fatty acid elongation in Carnobacterium maltaromaticum
Subsystem of Carnobacterium_maltaromaticum_S42_bc37__testmultiplegenomes.RAST.fbamodel (TheMEMOLab/SalmonMicrobialGenomeAtlas_SMGA), a genome-scale metabolic model of Carnobacterium maltaromaticum. It holds 6 reactions and 1 gene.
The model file names no subsystems; reactions are grouped by the subsystem or pathway that their identifiers have in BiGG, VMH, KEGG or MetaCyc, so a group may be only a fragment of its pathway.

1. butanoyl CoA acetyl CoA C butanoyltransferase, EC 2.3.1.16, 2.3.1.9
   Acetyl-CoA + Butyryl-CoA <-> CoA + 3-Oxohexanoyl-CoA  (cytosol_0)
   Genes: Carnobacterium_maltaromaticum_S42_bc37__testmultiplegenomes.RAST.CDS.3686 or Carnobacterium_maltaromaticum_S42_bc37__testmultiplegenomes.RAST.CDS.3686

2. Hexanoyl-CoA:acetyl-CoA C-acyltransferase, EC 2.3.1.16
   Acetyl-CoA + Hexanoyl-CoA <-> CoA + 3-Oxooctanoyl-CoA  (cytosol_0)
   Genes: Carnobacterium_maltaromaticum_S42_bc37__testmultiplegenomes.RAST.CDS.3686

3. Octanoyl-CoA:acetyl-CoA C-acyltransferase, EC 2.3.1.16
   Acetyl-CoA + Octanoyl-CoA <-> CoA + 3-Oxodecanoyl-CoA  (cytosol_0)
   Genes: Carnobacterium_maltaromaticum_S42_bc37__testmultiplegenomes.RAST.CDS.3686 or Carnobacterium_maltaromaticum_S42_bc37__testmultiplegenomes.RAST.CDS.3686

4. myristoyl-CoA:acetylCoA C-myristoyltransferase, EC 2.3.1.155, 2.3.1.16
   Acetyl-CoA + Myristoyl-CoA <-> CoA + 3-Oxopalmitoyl-CoA  (cytosol_0)
   Genes: Carnobacterium_maltaromaticum_S42_bc37__testmultiplegenomes.RAST.CDS.3686

5. Decanoyl-CoA:acetyl-CoA C-acyltransferase, EC 2.3.1.16
   Acetyl-CoA + Decanoyl-CoA <-> CoA + 3-Oxododecanoyl-CoA  (cytosol_0)
   Genes: Carnobacterium_maltaromaticum_S42_bc37__testmultiplegenomes.RAST.CDS.3686 or Carnobacterium_maltaromaticum_S42_bc37__testmultiplegenomes.RAST.CDS.3686

6. Lauroyl-CoA:acetyl-CoA C-acyltransferase, EC 2.3.1.16
   Acetyl-CoA + Lauroyl-CoA <-> CoA + 3-Oxotetradecanoyl-CoA  (cytosol_0)
   Genes: Carnobacterium_maltaromaticum_S42_bc37__testmultiplegenomes.RAST.CDS.3686 or Carnobacterium_maltaromaticum_S42_bc37__testmultiplegenomes.RAST.CDS.3686